BV (cumbof/muODE): allantoin degradation to ureidoglycolate I (urea producing)
Organism: an organism or community that the file does not name
3 reactions and 1 gene.

1. Allantoin amidohydrolase (rxn01748_c0), EC 3.5.2.5
   H2O + Allantoin => Allantoate  (cytosol)
   Genes: CP000139_1_2273

2. Allantoin amidohydrolase (rxn15333_c0), EC 3.5.2.5
   H2O + (R)-Allantoin => Allantoate  (cytosol)
   Genes: CP000139_1_2273

3. (S)(+)-Allantoin amidohydrolase (rxn15334_c0), EC 3.5.2.5
   H2O + (S)-(+)-allantoin => Allantoate  (cytosol)
   Genes: CP000139_1_2273